Phospholipid Biosynthesis CL(18:1(9Z)/16:0/18:1(9Z)/14:0) (SMP0121912, PW123220)

Organism: Pseudomonas aeruginosa
Category: Metabolite Pathway / Metabolic
Propagated by homology from SMP0001602

Description:
Phospholipids are membrane components in P. aeruginosa. All phospholipids contain sn-glycerol-3-phosphate esterified with fatty acids at the sn-1 and sn-2 positions. The reaction starts from a glycerone phosphate (dihydroxyacetone phosphate) produced in glycolysis. The glycerone phosphate is transformed into an sn-glycerol 3-phosphate (glycerol 3 phosphate) by NADPH-driven glycerol-3-phosphate dehydrogenase. sn-Glycerol 3-phosphate is transformed to a 1-acyl-sn-glycerol 3-phosphate (lysophosphatidic acid). This can be achieved by an sn-glycerol-3-phosphate acyltransferase that interacts either with a long-chain acyl-CoA or with an acyl-[acp]. The 1-acyl-sn-glycerol 3-phosphate is transformed into a 1,2-diacyl-sn-glycerol 3-phosphate (phosphatidic acid) through a 1-acylglycerol-3-phosphate O-acyltransferase. This compound is then converted into a CPD-diacylglycerol through a CTP phosphatidate cytididyltransferase. CPD-diacylglycerol can be transformed either into an L-1-phosphatidylserine or an L-1-phosphatidylglycerol-phosphate through a phosphatidylserine synthase or a phosphatidylglycerophosphate synthase, respectively. The L-1-phosphatidylserine transforms into L-1-phosphatidylethanolamine through a phosphatidylserine decarboxylase. On the other hand, L-1-phosphatidylglycerol-phosphate gets transformed into an L-1-phosphatidyl-glycerol through a phosphatidylglycerophosphatase. These 2 products combine to produce a cardiolipin and an ethanolamine. The L-1 phosphatidyl-glycerol can also interact with cardiolipin synthase resulting in a glycerol and a cardiolipin.

Proteins:
Cardiolipin synthase A (clsA, B7V5T6); acyl-[acp]; Phosphatidylserine decarboxylase proenzyme (psd, A6VD70); Glycerol-3-phosphate acyltransferase (plsB, B7V2U0)

Metabolites:
CDP-DG(18:1(9Z)/14:0); CDP-DG(18:1(9Z)/16:0); CL(18:1(9Z)/16:0/18:1(9Z)/14:0); Carbon dioxide; Coenzyme A; Cytidine monophosphate; Cytidine triphosphate; Dihydroxyacetone phosphate; Ethanolamine; Glycerol; Glycerol 3-phosphate; Hydrogen Ion; L-Serine; LPA(18:1(9Z)/0:0); NADP; NADPH; Oleoyl-CoA; PA(18:1(9Z)/16:0); PE(18:1(9Z)/16:0); PG(18:1(9Z)/14:0); PG(18:1(9Z)/16:0); PGP(18:1(9Z)/14:0); PS(18:1(9Z)/16:0); Palmityl-CoA; Phosphate; Pyrophosphate; Water; a holo-[acyl-carrier protein]

Reactions:
1. Dihydroxyacetone phosphate + Hydrogen Ion + NADPH => NADP + Glycerol 3-phosphate; enzyme: glycerol-3-phosphate dehydrogenase (aerobic); EC 1.1.1.94
2. CDP-DG(18:1(9Z)/14:0) + Glycerol 3-phosphate => Cytidine monophosphate + PGP(18:1(9Z)/14:0) + Hydrogen Ion; EC 2.7.8.5
3. Water + PGP(18:1(9Z)/14:0) => PG(18:1(9Z)/14:0) + Phosphate; enzyme: phosphatidylglycerophosphatase
4. PG(18:1(9Z)/14:0) + PG(18:1(9Z)/16:0) => Glycerol + CL(18:1(9Z)/16:0/18:1(9Z)/14:0); enzyme: cardiolipin synthase (clsA); EC 2.7.8.-
5. acyl-[acp] + Glycerol 3-phosphate => a holo-[acyl-carrier protein] + LPA(18:1(9Z)/0:0); enzyme: Glycerol-3-phosphate acyltransferase (plsB); EC 2.3.1.15
6. LPA(18:1(9Z)/0:0) + acyl-[acp] => a holo-[acyl-carrier protein] + PA(18:1(9Z)/16:0); EC 2.3.1.51
7. PA(18:1(9Z)/16:0) + Cytidine triphosphate + Hydrogen Ion => CDP-DG(18:1(9Z)/16:0) + Pyrophosphate
8. CDP-DG(18:1(9Z)/16:0) + L-Serine => Cytidine monophosphate + Hydrogen Ion + PS(18:1(9Z)/16:0)
9. Hydrogen Ion + PS(18:1(9Z)/16:0) => PE(18:1(9Z)/16:0) + Carbon dioxide; enzyme: Phosphatidylserine decarboxylase proenzyme (psd)
10. PE(18:1(9Z)/16:0) + PG(18:1(9Z)/14:0) => Ethanolamine + CL(18:1(9Z)/16:0/18:1(9Z)/14:0)
11. LPA(18:1(9Z)/0:0) + Palmityl-CoA => Coenzyme A + PA(18:1(9Z)/16:0)
12. Oleoyl-CoA + Glycerol 3-phosphate => Coenzyme A + LPA(18:1(9Z)/0:0); enzyme: Glycerol-3-phosphate acyltransferase (plsB)

Linked pathways:
Glycolysis and Pyruvate Dehydrogenase (SMP0000807) via Dihydroxyacetone phosphate

References:
PMID 17038190, PMID 28767643, PMID 8654980, PMID 10984043, PMID 19047519